output_orthofinder_from_LF82 (PaulineGHG/aucomana): pyrimidine deoxyribonucleotides de novo biosynthesis I
Organism: an organism or community that the file does not name
8 reactions and 8 genes.

- CDP + a reduced thioredoxin → dCDP + an oxidized thioredoxin + H2O in the cytosol. ribonucleoside-diphosphate reductase 2, encoded by (SF2703) or (SF2704) or (SF2316) or (SF2317).
- dCDP + ATP → dCTP + ADP in the cytosol. Nucleoside diphosphate kinase, encoded by SF2564.
- UDP + a reduced thioredoxin → dUDP + an oxidized thioredoxin + H2O in the cytosol. ribonucleoside-diphosphate reductase 2, encoded by (SF2316) or (SF2704) or (SF2703) or (SF2317).
- dUDP + ATP → dUTP + ADP in the cytosol. Nucleoside diphosphate kinase, encoded by SF2564.
- dUTP + H2O → H+ + dUMP + diphosphate in the cytosol. Deoxyuridine 5'-triphosphate nucleotidohydrolase, encoded by SF3679.
- a 5,10-methylenetetrahydrofolate + dUMP → dTMP + a 7,8-dihydrofolate in the cytosol. Thymidylate synthase, encoded by SF2837.
- ATP + dTMP → ADP + dTDP in the cytosol. Thymidylate kinase, encoded by SF1102.
- dTDP + ATP → dTTP + ADP in the cytosol. Nucleoside diphosphate kinase, encoded by SF2564.